complete metabolite info (LewisLabUCSD/celegans_reconciliation): Biomass assembly
Organism: an organism or community that the file does not name
19 reactions and 32 genes.

reaction | equation | compartment | EC | gene rule | PMID
BIO0001: Protein synthesis (mitochondrial) | 2.324 Carbonic acid [extracellular space] + 0.082051 L-Leucine [mitochondrion] + 0.026832 L-Tyrosine [mitochondrion] + 0.324 ATP C10H12N5O13P3 [extracellular space] + 2 Reduced glutathione [extracellular space] + 0.020458 5,10-Methenyltetrahydrofolate [mitochondrion] + 0.064946 L-Aspartyl-tRNA(Asp) [cytosol] + 0.094618 Glycogen, structure 1 (glycogenin-11[1,4-Glc]) [extracellular space] + 0.043238 prot_isoasp [cytosol] + 0.008665 L-Cysteinyl-tRNA(Cys) [cytosol] + 0.067386 glutaur [cytosol] + 0.037694 L-Glutamine [nucleus] + 0.035405 L-Asparaginyl-tRNA(Asn) [cytosol] + 0.048846 L-Arginyl-tRNA(Arg) [cytosol] + 0.008944 L-Tryptophan [nucleus] + 0.01782 L-Histidine [mitochondrion] + 0.049868 L-Threonine [nucleus] + 0.053231 IDP C10H11N4O11P2 [nucleus] + 0.071622 Gal-Xyl-L-Ser (protein) [cytosol] + 0.111867 L-Alanyl-tRNA(Ala) [cytosol] + 0.035592 L-Phenylalanine [cytosol] + 0.045815 L-Serine [mitochondrion] + 0.075105 L-Valine [mitochondrion] → 2.324 L-Phenylalanyl-tRNA(Phe) [mitochondrion] + 2.324 L-Gulono-1,4-lactone [cytosol] + 0.324 ADP C10H12N5O10P2 [extracellular space] + 2 GDP C10H12N5O11P2 [extracellular space] + 0.026832 TRNA(Thr) [cytosol] + 0.020458 TRNA(Leu) [cytosol] + 0.045815 TRNA(Phe) [mitochondrion] + 0.064946 TRNA(Arg) [cytosol] + 0.094618 TRNA(Gln) [cytosol] + 0.043238 TRNA(Met) [cytosol] + 0.008665 TRNA Asn C10H17O10PR2 [cytosol] + 0.067386 TRNA(Cys) [cytosol] + 0.037694 TRNA(Asp) [cytosol] + 0.035405 TRNA(Ala) [cytosol] + 0.048846 Alpha,alpha'-Trehalose 6-phosphate [cytosol] + 0.008944 TRNA(Ser) [cytosol] + 0.035592 TRNA(Lys) [cytosol] + 0.01782 TRNA (Glu) [cytosol] + 0.049868 TRNA(Pro) [mitochondrion] + 0.082051 TRNA(His) [cytosol] + 0.053231 TRNA(Gly) [cytosol] + 0.071622 TRNA(Ile) [cytosol] + 0.111867 Trehalose [mitochondrion] + 0.075105 TRNA(Trp) [cytosol] + Prostaglandin E2 [mitochondrion] | several | - | NA | -
BIO0100: Assembly of body biomass (with storage) | 0.029368 Oxidized thioredoxin [cytosol] + 4.02871 Prostaglandin H2 [cytosol] + 0.117468 Sucrose [cytosol] + 0.230149 Glycerol 3-phosphate [nucleus] + 0.207025 coa_gr [cytosol] + 1.15265 Prostaglandin E2 [mitochondrion] + 0.188823 All-trans-Retinyl palmitate [cytosol] + 0.130046 L-Phenylalanine [extracellular space] + 0.058654 glyc_R [mitochondrion] + 1e-05 Biomass [cytosol] → Bilirubin cytosol [extracellular space] | several | - | NA | -
BIO0010: Drain of Biomass | 16 h_i [cytosol] + 16 L-Allo-threonine [cytosol] + Bilirubin cytosol [extracellular space] → 16 phenanthrene [cytosol] + 16 Guanine [mitochondrion] + 16 Adenosylcobalamin [nucleus] | several | - | NA | -
BIO0101: Assembly of body biomass (without storage) | 4.747 Prostaglandin H2 [cytosol] + 0.243935 coa_gr [cytosol] + 1.35815 Prostaglandin E2 [mitochondrion] + 0.222489 All-trans-Retinyl palmitate [cytosol] + 0.153233 L-Phenylalanine [extracellular space] + 0.069111 glyc_R [mitochondrion] + 1e-05 Biomass [cytosol] → Bilirubin cytosol [extracellular space] | several | - | NA | -
BIO0102: Assembly of embryonic biomass | 0.029215 Oxidized thioredoxin [cytosol] + 4.58014 Prostaglandin H2 [cytosol] + 0.116853 Sucrose [cytosol] + 0.228944 Glycerol 3-phosphate [nucleus] + 1.14661 Prostaglandin E2 [mitochondrion] + 0.187835 All-trans-Retinyl palmitate [cytosol] + 0.016249 dmubq [cytosol] + 0.129365 L-Phenylalanine [extracellular space] + 0.058347 glyc_R [mitochondrion] + 1e-05 Biomass [cytosol] → Bilirubin cytosol [extracellular space] | several | - | NA | -
BIO0103: Assembly of progeny biomass | 4.71777 Prostaglandin H2 [cytosol] + 0.242433 coa_gr [cytosol] + 1.34979 Prostaglandin E2 [mitochondrion] + 0.221119 All-trans-Retinyl palmitate [cytosol] + 0.019129 dmubq [cytosol] + 0.152289 L-Phenylalanine [extracellular space] + 0.068686 glyc_R [mitochondrion] + 1e-05 Biomass [cytosol] → Bilirubin cytosol [extracellular space] | several | - | NA | -
BIO0002: Protein synthesis (cytoplasmic) | 0.051284 L-Serine [extracellular space] + 0.017927 L-Histidine [cytosol] + 0.000208 L-Cystathionine [cytosol] + 2.324 h_i [cytosol] + 0.079867 L-Leucine [cytosol] + 0.026184 L-Glutamine [mitochondrion] + 0.324 L-Allo-threonine [cytosol] + 2 Oxidized glutathione [nucleus] + 0.052305 L-Threonine [mitochondrion] + 0.027882 L-Tyrosine [extracellular space] + 0.012181 N-Methylethanolamine phosphate [cytosol] + 0.084822 L-Aspartate [mitochondrion] + 0.074691 glyglygly [cytosol] + 0.045145 prot_iaspme [cytosol] + 0.085568 glutaconyl_coa [cytosol] + 0.025739 L-Asparagine [mitochondrion] + 0.042387 N(omega)-(L-Arginino)succinate [cytosol] + 0.036544 L-Phenylalanine [nucleus] + 0.052143 IDP C10H11N4O11P2 [extracellular space] + 0.079083 lxhexll [cytosol] + 0.12769 alalys [extracellular space] + 0.071091 L-Valine [extracellular space] + 0.007259 L-Tryptophan [mitochondrion] → 2.324 phenanthrene [cytosol] + 2.324 Guanine [mitochondrion] + 0.324 Adenosylcobalamin [nucleus] + 2 gcynala [cytosol] + Prostaglandin H2 [cytosol] + 0.027882 TRNA(Ser) [mitochondrion] + 0.012181 TRNA(Ile) [mitochondrion] + 0.051284 TRNA(Phe) [cytosol] + 0.084822 TRNA(Ala) [mitochondrion] + 0.074691 TRNA(Cys) [mitochondrion] + 0.045145 TRNA(Lys) [mitochondrion] + 0.000208 TRNA(Arg) [mitochondrion] + 0.085568 TRNA(Asp) [mitochondrion] + 0.026184 TRNA Asn C10H17O10PR2 [mitochondrion] + 0.025739 tretest [cytosol] + 0.042387 Trehalose [nucleus] + 0.007259 trnasec [cytosol] + 0.036544 TRNA(Leu) [mitochondrion] + 0.017927 TRNA(Gln) [mitochondrion] + 0.052305 TRNA(Pro) [cytosol] + 0.079867 TRNA(Gly) [mitochondrion] + 0.052143 TRNA (Glu) [mitochondrion] + 0.079083 TRNA(His) [mitochondrion] + 0.12769 Trehalose [extracellular space] + 0.071091 TRNA(Thr) [mitochondrion] | several | - | NA | -
BIO0003: RNA synthesis | 0.406032 h_i [cytosol] + 0.639534 L-Allo-threonine [cytosol] + 0.233503 Oxidized glutathione [nucleus] + 0.304569 Urea [cytosol] + 0.228426 ctacp [extracellular space] → 0.406032 phenanthrene [cytosol] + polypeptide [cytosol] + 0.406032 Guanine [mitochondrion] + 0.406032 Adenosylcobalamin [nucleus] + All-trans-Retinyl palmitate [cytosol] | several | - | ((F43G6.5 or T15H9.6 or pap-1) and gld-2 and gld-4) and (rpoa-1 and rpoa-2 and ama-1 and rpb-2 and rpc-1 and rpc-2 and rpom-1) | -
BIO0004: DNA synthesis | 0.368 h_i [cytosol] + 0.368 L-Allo-threonine [cytosol] + 0.325 DAMP C10H12N5O6P [nucleus] + 0.175 Deoxyguanosine [nucleus] + 0.325 Oxidized dithiothreitol [nucleus] + 0.175 DCMP C9H12N3O7P [nucleus] → 0.368 phenanthrene [cytosol] + polypeptide [cytosol] + 0.368 Guanine [mitochondrion] + 0.368 Adenosylcobalamin [nucleus] + dmubq [cytosol] | several | - | Y47D3A.29 and F33H2.5 and pole-2 and F10C2.4 and K04C2.2 and polg-1 and (polq-1 or helq-1) and Y37B11A.2 and Y53F4B.3 and polh-1 and polk-1 and T26A5.8 and div-1 and F12F6.7 and (pri-1 or T24C4.5) and pri-2 and R04F11.3 | -
BIO0005: Fatty acid conversions (Rtotal3) | 0.070249 octpam [cytosol] + 0.033335 Taurocholic acid [extracellular space] + 0.041849 Squalene [cytosol] + 0.051607 Phenylpyruvate [nucleus] + 0.008687 Arachidonic acid [extracellular space] + 0.035378 L Kynurenine [cytosol] + 0.016289 eet [cytosol] + 0.026969 2,3-diketo-5-methylthio-1-phosphopentane [cytosol] + 0.033888 tmesulf [cytosol] + 0.02991 fa16p1n7 [cytosol] + 0.170938 UTP C9H11N2O15P3 [extracellular space] + 0.077813 fa15p0iso [cytosol] + 0.039136 fa17p0iso [cytosol] + 0.000111 fa19c11 [cytosol] + 0.354879 fa17c9 [cytosol] + 0.008964 fa19c11crn [mitochondrion] ⇌ roh [cytosol] | several | - | NA | -
BIO0012: Fatty acid composition (TAG) | roh [cytosol] ⇌ rq9h2 [mitochondrion] | several | - | NA | -
BIO0013: Fatty acid composition (TAG) | roh ⇌ Rtotal_BAC | cytosol | - | NA | -
BIO0006: Fatty acid conversions (Rtotal) | 0.025021 octpam [cytosol] + 0.009855 Taurocholic acid [extracellular space] + 0.105017 Squalene [cytosol] + 0.051383 Phenylpyruvate [nucleus] + 0.026371 Arachidonic acid [extracellular space] + 0.052693 L Kynurenine [cytosol] + 0.099154 eet [cytosol] + 0.071255 2,3-diketo-5-methylthio-1-phosphopentane [cytosol] + 0.233615 tmesulf [cytosol] + 0.011369 fa16p1n7 [cytosol] + 0.170596 UTP C9H11N2O15P3 [extracellular space] + 0.023869 fa15p0iso [cytosol] + 0.030888 fa17p0iso [cytosol] + 1e-05 fa19c11 [cytosol] + 0.080196 fa17c9 [cytosol] + 0.008707 fa19c11crn [mitochondrion] ⇌ Rtotal3coa c [cytosol] | several | - | NA | -
BIO0011: Fatty acid composition (phospholipids) | Rtotal3coa c ⇌ N Ribosylnicotinamide | cytosol | - | NA | -
BIO0014: Fatty acid composition (Ether-lipid acyl) | Rtotal3coa c ⇌ Rtotal2coa c | cytosol | - | NA | -
BIO0007: Fatty acid conversions (Rtotal7) | Trans-Oct-2-enoyl-CoA [mitochondrion] ⇌ R total 3 position [cytosol] | several | - | NA | -
BIO0008: Phospholipids assembly | 0.359139 Procollagen L-lysine [cytosol] + 0.015672 clb [cytosol] + 0.015669 Oxalate [cytosol] + 0.005001 protSgerCmet [cytosol] + 0.313361 Adenosine 3',5'-bisphosphate [mitochondrion] + 0.015666 Linoleic coenzyme A [cytosol] + 0.080953 Sphinganine 1 phosphate C18H39NO5P [cytosol] + 0.108737 akac2gp [cytosol] + 0.009684 akac2g [cytosol] + 0.076118 alkenac2gp [cytosol] → L-Phenylalanine [extracellular space] | several | - | NA | -
BIO0009: Glycan pooling | 0.028141 Asn(-b1)GlcNAc(4-b1)GlcNAc(4-b1)Man[(6-a1)Man](3-a1)Man [cytosol] + 0.013612 nhoxmox [cytosol] + 0.015623 Ammonium [mitochondrion] + 0.01185 FMN C17H19N4O9P [mitochondrion] + 0.032462 m2emgacpail [cytosol] + 0.03835 Mannosyl-3-(phosphoethanolaminyl-mannosyl)-glucosaminyl-acylphosphatidylinositol (M4A) [cytosol] + 0.01648 Ferricytochrome c [mitochondrion] + 0.843482 chdex [cytosol] → 0.156518 L-Asparagine [nucleus] + glyc_R [mitochondrion] | several | - | NA | -
BIO0015: Assembly of minor components of biomass | Ferrocytochrome b5 [extracellular space] + prot_mito [mitochondrion] + protCys [cytosol] + prot_other [cytosol] + 4 Phosphoenolpyruvate [extracellular space] + protein_BAC [cytosol] + prot_scyst [cytosol] + protein_BAC [extracellular space] + Trans-Hexadec-2-enoyl-CoA [mitochondrion] + Myo-Inositol [extracellular space] → 6 Prostaglandin H2 [mitochondrion] + Apoprotein [extracellular space] + Apocytochrome c [mitochondrion] + apohemeprotein [cytosol] + Biomass [cytosol] | several | - | NA | -